Pathway: Starch and sucrose metabolism - Lactobacillus johnsonii N6.2
KEGG pathway ljn00500
Organism: Lactobacillus johnsonii N6.2 (Prokaryotes > Bacteria > Bacilli > Lactobacillus)
Projected from a reference pathway through KEGG orthologs, so not all of it need apply to this organism.
Class: Metabolism > Carbohydrate metabolism

Reactions:
- D-Glucose 1-phosphate => UDP-glucose. UTP + D-Glucose 1-phosphate <=> Diphosphate + UDP-glucose (R00289, EC 2.7.7.9). Catalysed by UTP--glucose-1-phosphate uridylyltransferase: T285_03275.
- D-Glucose 1-phosphate <=> D-Glucose 6-phosphate (R08639, EC 5.4.2.2). Catalysed by phosphoglucomutase: T285_06490.
- beta-D-Glucose 1-phosphate <=> D-Glucose 6-phosphate (R11310, EC 5.4.2.6). Catalysed by beta-phosphoglucomutase: T285_01190.
- D-Glucose 6-phosphate <=> D-Fructose 6-phosphate (R00771, EC 5.3.1.9). Catalysed by glucose-6-phosphate isomerase: pgi (T285_06150).
- Cellobiose => 6-Phospho-beta-D-glucosyl-(1,4)-D-glucose. Protein N(pi)-phospho-L-histidine + Cellobiose <=> Protein histidine + 6-Phospho-beta-D-glucosyl-(1,4)-D-glucose (R11172, EC 2.7.1.205). Catalysed by cellobiose PTS system EIIA component: T285_01065; cellobiose PTS system EIIB component: T285_01075, T285_02230; cellobiose PTS system EIIC component: T285_01080, T285_01040, T285_03220, T285_08760.
- 6-Phospho-beta-D-glucosyl-(1,4)-D-glucose => D-Glucose 6-phosphate + D-Glucose. 6-Phospho-beta-D-glucosyl-(1,4)-D-glucose + H2O <=> D-Glucose + D-Glucose 6-phosphate (R00839, EC 3.2.1.86). Catalysed by 6-phospho-beta-glucosidase: T285_01085, T285_01030, T285_01055.
- Starch <=> Dextrin + Maltose (R02112, EC 3.2.1.133). Catalysed by cyclomaltodextrinase / maltogenic alpha-amylase / neopullulanase: T285_01180.
- Maltose => D-Glucose. Maltose + H2O <=> 2 D-Glucose (R00028, EC 3.2.1.20). Catalysed by alpha-glucosidase: T285_01175, T285_08335.
- Maltose => D-Glucose + beta-D-Glucose 1-phosphate. Maltose + Orthophosphate <=> D-Glucose + beta-D-Glucose 1-phosphate (R01555, EC 2.4.1.8). Catalysed by maltose phosphorylase: T285_01185.
- Cyclomaltodextrin => Maltodextrin. Cyclomaltodextrin + H2O <=> Maltodextrin (R03122, EC 3.2.1.54). Catalysed by cyclomaltodextrinase / maltogenic alpha-amylase / neopullulanase: T285_01180.
- Maltodextrin => Maltose. Maltodextrin + H2O <=> Maltose (R11262, EC 3.2.1.133). Catalysed by cyclomaltodextrinase / maltogenic alpha-amylase / neopullulanase: T285_01180.
- Sucrose => D-Glucose + D-Fructose. Sucrose + H2O <=> D-Fructose + D-Glucose (R00801, EC 3.2.1.20, 3.2.1.26). Catalysed by alpha-glucosidase: T285_01175, T285_08335; beta-fructofuranosidase: T285_08610.
- D-Fructose => D-Fructose 6-phosphate. ATP + D-Fructose <=> ADP + D-Fructose 6-phosphate (R00760, EC 2.7.1.4). Catalysed by fructokinase: T285_00070.
- Sucrose => Sucrose 6-phosphate. Sucrose + Protein N(pi)-phospho-L-histidine <=> Sucrose 6-phosphate + Protein histidine (R00811, EC 2.7.1.211). Catalysed by sucrose PTS system EIIBCA or EIIBC component: T285_08985, T285_08605.
- Sucrose 6-phosphate => D-Fructose + D-Glucose 6-phosphate. Sucrose 6-phosphate + H2O <=> D-Fructose + D-Glucose 6-phosphate (R03921, EC 3.2.1.26). Catalysed by beta-fructofuranosidase: T285_08610.
- Sucrose => (2,1-beta-D-Fructosyl)n + D-Glucose. Sucrose + (2,1-beta-D-Fructosyl)n <=> D-Glucose + (2,1-beta-D-Fructosyl)n (R04194, EC 2.4.1.9). Catalysed by inulosucrase: T285_06195.
